# Biosynthesis of amino acids - Corynebacterium glutamicum AR1
KEGG pathway cgq01230
Organism: Corynebacterium glutamicum AR1 (Prokaryotes > Bacteria > Actinomycetota > Corynebacterium)
Genes are placed on KEGG's reference pathway by orthology. The organism may not use every step.
Only part of this genome's gene assignments is listed here.
Class: Pathway map

This map presents a modular architecture of the biosynthesis pathways of twenty amino acids, which may be viewed as consisting of the core part and its extensions. The core part is the KEGG module for conversion of three-carbon compounds from glyceraldehyde-3P to pyruvate, together with the pathways around serine and glycine. This KEGG module is the most conserved one in the KEGG MODULE database and is found in almost all the completely sequenced genomes. The extensions are the pathways containing the reaction modules RM001, RM033, RM032, and RM002 for biosynthesis of branched-chain amino acids (left) and basic amino acids (bottom), and the pathways for biosynthesis of histidine and aromatic amino acids (top right). It is interesting to note that the so-called essential amino acids that cannot be synthesized in human and other organisms generally appear in these extensions. Furthermore, the bottom extension of basic amino acids appears to be most divergent containing multiple pathways for lysine biosynthesis and multiple gene sets for arginine biosynthesis.

## Valine/isoleucine biosynthesis, pyruvate => valine / 2-oxobutanoate => isoleucine (module M00019, complete in this genome)
Step 1: Pyruvate => (S)-2-Acetolactate. (S)-2-Acetolactate + CO2 <=> 2 Pyruvate (R00226, EC 2.2.1.6). Catalysed by acetolactate synthase I/II/III large subunit: CGLAR1_06715; acetolactate synthase I/III small subunit: CGLAR1_06720.
Step 2: (S)-2-Acetolactate <=> 3-Hydroxy-3-methyl-2-oxobutanoic acid (R05071, EC 1.1.1.86). Catalysed by ketol-acid reductoisomerase: CGLAR1_06725.
Step 3: 3-Hydroxy-3-methyl-2-oxobutanoic acid => (R)-2,3-Dihydroxy-3-methylbutanoate. (R)-2,3-Dihydroxy-3-methylbutanoate + NADP+ <=> 3-Hydroxy-3-methyl-2-oxobutanoic acid + NADPH + H+ (R04440, EC 1.1.1.86). Catalysed by ketol-acid reductoisomerase: CGLAR1_06725.
- Alternative to steps 2-3: (S)-2-Acetolactate => (R)-2,3-Dihydroxy-3-methylbutanoate. (R)-2,3-Dihydroxy-3-methylbutanoate + NADP+ <=> (S)-2-Acetolactate + NADPH + H+ (R04439, EC 1.1.1.86). Catalysed by ketol-acid reductoisomerase: CGLAR1_06725.
Step 4: (R)-2,3-Dihydroxy-3-methylbutanoate => 3-Methyl-2-oxobutanoic acid. (R)-2,3-Dihydroxy-3-methylbutanoate <=> 3-Methyl-2-oxobutanoic acid + H2O (R04441, EC 4.2.1.9). Catalysed by dihydroxy-acid dehydratase: CGLAR1_06700.
Step 5: 3-Methyl-2-oxobutanoic acid <=> L-Valine. L-Valine + 2-Oxoglutarate <=> 3-Methyl-2-oxobutanoic acid + L-Glutamate (R01214, EC 2.6.1.42). Catalysed by branched-chain amino acid aminotransferase: CGLAR1_10325.
Step 6: New starting compound: 2-Oxobutanoate => (S)-2-Aceto-2-hydroxybutanoate. Pyruvate + 2-Oxobutanoate <=> (S)-2-Aceto-2-hydroxybutanoate + CO2 (R08648, EC 2.2.1.6). Catalysed by acetolactate synthase I/II/III large subunit: CGLAR1_06715; acetolactate synthase I/III small subunit: CGLAR1_06720.
Step 7: (S)-2-Aceto-2-hydroxybutanoate <=> (R)-3-Hydroxy-3-methyl-2-oxopentanoate (R05069, EC 1.1.1.86). Catalysed by ketol-acid reductoisomerase: CGLAR1_06725.
Step 8: (R)-3-Hydroxy-3-methyl-2-oxopentanoate => (R)-2,3-Dihydroxy-3-methylpentanoate. (R)-2,3-Dihydroxy-3-methylpentanoate + NADP+ <=> (R)-3-Hydroxy-3-methyl-2-oxopentanoate + NADPH + H+ (R05068, EC 1.1.1.86). Catalysed by ketol-acid reductoisomerase: CGLAR1_06725.
Step 9: (R)-2,3-Dihydroxy-3-methylpentanoate => (S)-3-Methyl-2-oxopentanoic acid. (R)-2,3-Dihydroxy-3-methylpentanoate <=> (S)-3-Methyl-2-oxopentanoic acid + H2O (R05070, EC 4.2.1.9). Catalysed by dihydroxy-acid dehydratase: CGLAR1_06700.
Step 10: (S)-3-Methyl-2-oxopentanoic acid <=> L-Isoleucine. L-Isoleucine + 2-Oxoglutarate <=> (S)-3-Methyl-2-oxopentanoic acid + L-Glutamate (R02199, EC 2.6.1.42). Catalysed by branched-chain amino acid aminotransferase: CGLAR1_10325.

## Lysine biosynthesis, succinyl-DAP pathway, aspartate => lysine (module M00016, complete in this genome)
Step 1: L-Aspartate => 4-Phospho-L-aspartate. ATP + L-Aspartate <=> ADP + 4-Phospho-L-aspartate (R00480, EC 2.7.2.4). Catalysed by aspartate kinase: CGLAR1_01555.
Step 2: 4-Phospho-L-aspartate => L-Aspartate 4-semialdehyde. L-Aspartate 4-semialdehyde + Orthophosphate + NADP+ <=> 4-Phospho-L-aspartate + NADPH + H+ (R02291, EC 1.2.1.11). Catalysed by aspartate-semialdehyde dehydrogenase: CGLAR1_01560.
Step 3: L-Aspartate 4-semialdehyde => (2S,4S)-4-Hydroxy-2,3,4,5-tetrahydrodipicolinate. L-Aspartate 4-semialdehyde + Pyruvate <=> (2S,4S)-4-Hydroxy-2,3,4,5-tetrahydrodipicolinate + H2O (R10147, EC 4.3.3.7). Catalysed by 4-hydroxy-tetrahydrodipicolinate synthase: CGLAR1_09145, CGLAR1_12705.
Step 4: (2S,4S)-4-Hydroxy-2,3,4,5-tetrahydrodipicolinate => 2,3,4,5-Tetrahydrodipicolinate. 2,3,4,5-Tetrahydrodipicolinate + NAD+ + H2O <=> (2S,4S)-4-Hydroxy-2,3,4,5-tetrahydrodipicolinate + NADH + H+ (R04198, EC 1.17.1.8). Catalysed by 4-hydroxy-tetrahydrodipicolinate reductase: CGLAR1_09155. Alternatively: 2,3,4,5-Tetrahydrodipicolinate + NADP+ + H2O <=> (2S,4S)-4-Hydroxy-2,3,4,5-tetrahydrodipicolinate + NADPH + H+ (R04199, EC 1.17.1.8). Catalysed by 4-hydroxy-tetrahydrodipicolinate reductase: CGLAR1_09155.
Step 5: 2,3,4,5-Tetrahydrodipicolinate => N-Succinyl-2-L-amino-6-oxoheptanedioate. Succinyl-CoA + 2,3,4,5-Tetrahydrodipicolinate + H2O <=> CoA + N-Succinyl-2-L-amino-6-oxoheptanedioate (R04365, EC 2.3.1.117). Catalysed by 2,3,4,5-tetrahydropyridine-2,6-dicarboxylate N-succinyltransferase: CGLAR1_05895, CGLAR1_05905.
Step 6: N-Succinyl-2-L-amino-6-oxoheptanedioate => N-Succinyl-LL-2,6-diaminoheptanedioate. N-Succinyl-LL-2,6-diaminoheptanedioate + 2-Oxoglutarate <=> N-Succinyl-2-L-amino-6-oxoheptanedioate + L-Glutamate (R04475, EC 2.6.1.17). Catalysed by acetylornithine/N-succinyldiaminopimelate aminotransferase: argD (CGLAR1_07375); N-succinyldiaminopimelate aminotransferase: CGLAR1_04485.
Step 7: N-Succinyl-LL-2,6-diaminoheptanedioate => LL-2,6-Diaminoheptanedioate. N-Succinyl-LL-2,6-diaminoheptanedioate + H2O <=> Succinate + LL-2,6-Diaminoheptanedioate (R02734, EC 3.5.1.18). Catalysed by succinyl-diaminopimelate desuccinylase: CGLAR1_05910.
Step 8: LL-2,6-Diaminoheptanedioate <=> meso-2,6-Diaminoheptanedioate (R02735, EC 5.1.1.7). Catalysed by diaminopimelate epimerase: CGLAR1_09010.
Step 9: meso-2,6-Diaminoheptanedioate => L-Lysine. meso-2,6-Diaminoheptanedioate <=> L-Lysine + CO2 (R00451, EC 4.1.1.20). Catalysed by diaminopimelate decarboxylase: CGLAR1_06265.

## Methionine biosynthesis, aspartate => homoserine => methionine (module M00017, complete in this genome)
Step 1: L-Aspartate => 4-Phospho-L-aspartate. Reaction R00480 (CGLAR1_01555), as in step 1 of module M00016.
Step 2: 4-Phospho-L-aspartate => L-Aspartate 4-semialdehyde. Reaction R02291 (CGLAR1_01560), as in step 2 of module M00016.
Step 3: L-Aspartate 4-semialdehyde => L-Homoserine. L-Homoserine + NAD+ <=> L-Aspartate 4-semialdehyde + NADH + H+ (R01773, EC 1.1.1.3). Catalysed by homoserine dehydrogenase: CGLAR1_06290. Alternatively: L-Homoserine + NADP+ <=> L-Aspartate 4-semialdehyde + NADPH + H+ (R01775, EC 1.1.1.3). Catalysed by homoserine dehydrogenase: CGLAR1_06290.
Step 4: L-Homoserine => O-Succinyl-L-homoserine. Succinyl-CoA + L-Homoserine <=> CoA + O-Succinyl-L-homoserine (R01777, EC 2.3.1.46). Catalysed by homoserine O-acetyltransferase/O-succinyltransferase: CGLAR1_03715.
Step 5: O-Succinyl-L-homoserine => L-Cystathionine. O-Succinyl-L-homoserine + L-Cysteine <=> L-Cystathionine + Succinate (R03260, EC 2.5.1.48). Catalysed by cystathionine gamma-synthase: CGLAR1_11570, CGLAR1_13360.
Step 6: From the product of step 3: L-Homoserine => O-Phospho-L-homoserine. ATP + L-Homoserine <=> ADP + O-Phospho-L-homoserine (R01771, EC 2.7.1.39). Catalysed by homoserine kinase: CGLAR1_06295.
Step 7: O-Phospho-L-homoserine => L-Cystathionine. Reaction R13363.
Step 8: L-Cystathionine => L-Homocysteine. L-Cystathionine + H2O <=> L-Homocysteine + Ammonia + Pyruvate (R01286, EC 4.4.1.13). Catalysed by cysteine-S-conjugate beta-lyase: CGLAR1_10895.
Step 9: L-Homocysteine => L-Methionine. 5-Methyltetrahydrofolate + L-Homocysteine <=> Tetrahydrofolate + L-Methionine (R00946, EC 2.1.1.13). Catalysed by 5-methyltetrahydrofolate--homocysteine methyltransferase: CGLAR1_07940. Alternatively: 5-Methyltetrahydropteroyltri-L-glutamate + L-Homocysteine <=> Tetrahydropteroyltri-L-glutamate + L-Methionine (R04405, EC 2.1.1.14). Catalysed by 5-methyltetrahydropteroyltriglutamate--homocysteine methyltransferase: CGLAR1_06060, CGLAR1_09970.

## Histidine biosynthesis, PRPP => histidine (module M00026, complete in this genome)
Step 1: 5-Phospho-alpha-D-ribose 1-diphosphate => 1-(5-Phospho-D-ribosyl)-ATP. 1-(5-Phospho-D-ribosyl)-ATP + Diphosphate <=> ATP + 5-Phospho-alpha-D-ribose 1-diphosphate (R01071, EC 2.4.2.17). Catalysed by ATP phosphoribosyltransferase: CGLAR1_07925.
Step 2: 1-(5-Phospho-D-ribosyl)-ATP => Phosphoribosyl-AMP. 1-(5-Phospho-D-ribosyl)-ATP + H2O <=> Phosphoribosyl-AMP + Diphosphate (R04035, EC 3.6.1.31). Catalysed by phosphoribosyl-ATP pyrophosphohydrolase: hisE (CGLAR1_07930).
Step 3: Phosphoribosyl-AMP => 5-(5-Phospho-D-ribosylaminoformimino)-1-(5-phosphoribosyl)-imidazole-4-carboxamide. Phosphoribosyl-AMP + H2O <=> 5-(5-Phospho-D-ribosylaminoformimino)-1-(5-phosphoribosyl)-imidazole-4-carboxamide (R04037, EC 3.5.4.19). Catalysed by phosphoribosyl-AMP cyclohydrolase: CGLAR1_09725.
Step 4: 5-(5-Phospho-D-ribosylaminoformimino)-1-(5-phosphoribosyl)-imidazole-4-carboxamide <=> N-(5'-Phospho-D-1'-ribulosylformimino)-5-amino-1-(5''-phospho-D-ribosyl)-4-imidazolecarboxamide (R04640, EC 5.3.1.16). Catalysed by phosphoribosyl isomerase A: CGLAR1_09740.
Step 5: N-(5'-Phospho-D-1'-ribulosylformimino)-5-amino-1-(5''-phospho-D-ribosyl)-4-imidazolecarboxamide => D-erythro-1-(Imidazol-4-yl)glycerol 3-phosphate. N-(5'-Phospho-D-1'-ribulosylformimino)-5-amino-1-(5''-phospho-D-ribosyl)-4-imidazolecarboxamide + L-Glutamine <=> D-erythro-1-(Imidazol-4-yl)glycerol 3-phosphate + 1-(5'-Phosphoribosyl)-5-amino-4-imidazolecarboxamide + L-Glutamate (R04558, EC 4.3.2.10). Catalysed by imidazole glycerol-phosphate synthase subunit HisF: CGLAR1_09730; imidazole glycerol-phosphate synthase subunit HisH: CGLAR1_09805.
Step 6: D-erythro-1-(Imidazol-4-yl)glycerol 3-phosphate => 3-(Imidazol-4-yl)-2-oxopropyl phosphate. D-erythro-1-(Imidazol-4-yl)glycerol 3-phosphate <=> 3-(Imidazol-4-yl)-2-oxopropyl phosphate + H2O (R03457, EC 4.2.1.19). Catalysed by imidazoleglycerol-phosphate dehydratase: CGLAR1_09820.
Step 7: 3-(Imidazol-4-yl)-2-oxopropyl phosphate => L-Histidinol phosphate. L-Histidinol phosphate + 2-Oxoglutarate <=> 3-(Imidazol-4-yl)-2-oxopropyl phosphate + L-Glutamate (R03243, EC 2.6.1.9). Catalysed by histidinol-phosphate aminotransferase: CGLAR1_01395, CGLAR1_09825.
Step 8: L-Histidinol phosphate => L-Histidinol. L-Histidinol phosphate + H2O <=> L-Histidinol + Orthophosphate (R03013, EC 3.1.3.15). Catalysed by histidinol-phosphatase: CGLAR1_04395.
Step 9: L-Histidinol => L-Histidinal. L-Histidinol + NAD+ <=> L-Histidinal + NADH + H+ (R03012, EC 1.1.1.23). Catalysed by histidinol dehydrogenase: CGLAR1_09830.
Step 10: L-Histidinal => L-Histidine. L-Histidinal + H2O + NAD+ <=> L-Histidine + NADH + H+ (R01163, EC 1.1.1.23). Catalysed by histidinol dehydrogenase: CGLAR1_09830.

## Shikimate pathway, phosphoenolpyruvate + erythrose-4P => chorismate (module M00022, complete in this genome)
Step 1: Phosphoenolpyruvate + D-Erythrose 4-phosphate => 2-Dehydro-3-deoxy-D-arabino-heptonate 7-phosphate. Phosphoenolpyruvate + D-Erythrose 4-phosphate + H2O <=> 2-Dehydro-3-deoxy-D-arabino-heptonate 7-phosphate + Orthophosphate (R01826, EC 2.5.1.54). Catalysed by 3-deoxy-7-phosphoheptulonate synthase: CGLAR1_05330, CGLAR1_10200.
Step 2: 2-Dehydro-3-deoxy-D-arabino-heptonate 7-phosphate => 3-Dehydroquinate. 2-Dehydro-3-deoxy-D-arabino-heptonate 7-phosphate <=> 3-Dehydroquinate + Orthophosphate (R03083, EC 4.2.3.4). Catalysed by 3-dehydroquinate synthase: CGLAR1_08475.
Step 3: 3-Dehydroquinate => 3-Dehydroshikimate. 3-Dehydroquinate <=> 3-Dehydroshikimate + H2O (R03084, EC 4.2.1.10). Catalysed by 3-dehydroquinate dehydratase II: CGLAR1_02530.
Step 4: 3-Dehydroshikimate => Shikimate. Reaction R02413.
Step 5: Shikimate => Shikimate 3-phosphate. ATP + Shikimate <=> ADP + Shikimate 3-phosphate (R02412, EC 2.7.1.71). Catalysed by shikimate kinase: CGLAR1_08480.
Step 6: Shikimate 3-phosphate => 5-O-(1-Carboxyvinyl)-3-phosphoshikimate. Phosphoenolpyruvate + Shikimate 3-phosphate <=> Orthophosphate + 5-O-(1-Carboxyvinyl)-3-phosphoshikimate (R03460, EC 2.5.1.19). Catalysed by 3-phosphoshikimate 1-carboxyvinyltransferase: CGLAR1_04250.
Step 7: 5-O-(1-Carboxyvinyl)-3-phosphoshikimate => Chorismate. 5-O-(1-Carboxyvinyl)-3-phosphoshikimate <=> Chorismate + Orthophosphate (R01714, EC 4.2.3.5). Catalysed by chorismate synthase: CGLAR1_08485.

## Tryptophan biosynthesis, chorismate => tryptophan (module M00023, complete in this genome)
Step 1: Chorismate => Anthranilate. Chorismate + Ammonia <=> Anthranilate + Pyruvate + H2O (R00985, EC 4.1.3.27). Catalysed by anthranilate synthase component I: CGLAR1_14530; anthranilate synthase component II: CGLAR1_14535. Alternatively: Chorismate + L-Glutamine <=> Anthranilate + Pyruvate + L-Glutamate (R00986, EC 4.1.3.27). Catalysed by anthranilate synthase component I: CGLAR1_14530; anthranilate synthase component II: CGLAR1_14535.
Step 2: Anthranilate => N-(5-Phospho-D-ribosyl)anthranilate. N-(5-Phospho-D-ribosyl)anthranilate + Diphosphate <=> Anthranilate + 5-Phospho-alpha-D-ribose 1-diphosphate (R01073, EC 2.4.2.18). Catalysed by anthranilate phosphoribosyltransferase: CGLAR1_14540.
Step 3: N-(5-Phospho-D-ribosyl)anthranilate <=> 1-(2-Carboxyphenylamino)-1-deoxy-D-ribulose 5-phosphate (R03509, EC 5.3.1.24). Catalysed by indole-3-glycerol phosphate synthase / phosphoribosylanthranilate isomerase: CGLAR1_14545; phosphoribosyl isomerase A: CGLAR1_09740.
Step 4: 1-(2-Carboxyphenylamino)-1-deoxy-D-ribulose 5-phosphate => Indoleglycerol phosphate. 1-(2-Carboxyphenylamino)-1-deoxy-D-ribulose 5-phosphate <=> Indoleglycerol phosphate + CO2 + H2O (R03508, EC 4.1.1.48). Catalysed by indole-3-glycerol phosphate synthase: CGLAR1_09715; indole-3-glycerol phosphate synthase / phosphoribosylanthranilate isomerase: CGLAR1_14545.
Step 5: Indoleglycerol phosphate => L-Tryptophan. L-Serine + Indoleglycerol phosphate <=> L-Tryptophan + D-Glyceraldehyde 3-phosphate + H2O (R02722, EC 4.2.1.20). Catalysed by tryptophan synthase alpha chain: CGLAR1_14555; tryptophan synthase beta chain: CGLAR1_14550.

## Glycolysis, core module involving three-carbon compounds (module M00002, complete in this genome)
Step 1: Glycerone phosphate <=> D-Glyceraldehyde 3-phosphate. D-Glyceraldehyde 3-phosphate <=> Glycerone phosphate (R01015, EC 5.3.1.1). Catalysed by triosephosphate isomerase (TIM): CGLAR1_08300.
Step 2: D-Glyceraldehyde 3-phosphate <=> 3-Phospho-D-glyceroyl phosphate. D-Glyceraldehyde 3-phosphate + Orthophosphate + NAD+ <=> 3-Phospho-D-glyceroyl phosphate + NADH + H+ (R01061, EC 1.2.1.12). Catalysed by glyceraldehyde 3-phosphate dehydrogenase (phosphorylating): CGLAR1_05100, CGLAR1_08310.
Step 3: 3-Phospho-D-glyceroyl phosphate <=> 3-Phospho-D-glycerate. ATP + 3-Phospho-D-glycerate <=> ADP + 3-Phospho-D-glyceroyl phosphate (R01512, EC 2.7.2.3). Catalysed by phosphoglycerate kinase: pgk (CGLAR1_08305).
Step 4: 3-Phospho-D-glycerate <=> 2-Phospho-D-glycerate. 2-Phospho-D-glycerate <=> 3-Phospho-D-glycerate (R01518, EC 5.4.2.11). Catalysed by 2,3-bisphosphoglycerate-dependent phosphoglycerate mutase: gpmA (CGLAR1_02425).
Step 5: 2-Phospho-D-glycerate <=> Phosphoenolpyruvate. 2-Phospho-D-glycerate <=> Phosphoenolpyruvate + H2O (R00658, EC 4.2.1.11). Catalysed by enolase 1/2/3: eno (CGLAR1_05265).
Step 6: Phosphoenolpyruvate => Pyruvate. ATP + Pyruvate <=> ADP + Phosphoenolpyruvate (R00200, EC 2.7.1.40). Catalysed by pyruvate kinase: CGLAR1_09705, CGLAR1_13995.

## Ornithine biosynthesis, glutamate => ornithine (module M00028, complete in this genome)
Step 1: L-Glutamate => N-Acetyl-L-glutamate. Acetyl-CoA + L-Glutamate <=> CoA + N-Acetyl-L-glutamate (R00259, EC 2.3.1.1). Catalysed by glutamate N-acetyltransferase / amino-acid N-acetyltransferase: CGLAR1_07365; N-acetylglutamate synthase: CGLAR1_13165.
Step 2: N-Acetyl-L-glutamate => N-Acetyl-L-glutamate 5-phosphate. ATP + N-Acetyl-L-glutamate <=> ADP + N-Acetyl-L-glutamate 5-phosphate (R02649, EC 2.7.2.8). Catalysed by acetylglutamate kinase: CGLAR1_07370.
Step 3: N-Acetyl-L-glutamate 5-phosphate => N-Acetyl-L-glutamate 5-semialdehyde. N-Acetyl-L-glutamate 5-semialdehyde + Orthophosphate + NADP+ <=> N-Acetyl-L-glutamate 5-phosphate + NADPH + H+ (R03443, EC 1.2.1.38). Catalysed by N-acetyl-gamma-glutamyl-phosphate reductase: CGLAR1_07360.
Step 4: N-Acetyl-L-glutamate 5-semialdehyde => N-Acetylornithine. N-Acetylornithine + 2-Oxoglutarate <=> N-Acetyl-L-glutamate 5-semialdehyde + L-Glutamate (R02283, EC 2.6.1.11). Catalysed by acetylornithine/N-succinyldiaminopimelate aminotransferase: argD.
Step 5: N-Acetylornithine => L-Ornithine. N-Acetylornithine + L-Glutamate <=> L-Ornithine + N-Acetyl-L-glutamate (R02282, EC 2.3.1.35). Catalysed by glutamate N-acetyltransferase / amino-acid N-acetyltransferase: CGLAR1_07365.

## Pentose phosphate pathway, non-oxidative phase, fructose-6P => ribose-5P (module M00007, complete in this genome)
Step 1: D-Fructose 6-phosphate + D-Glyceraldehyde 3-phosphate <=> D-Erythrose 4-phosphate + D-Xylulose 5-phosphate (R01067, EC 2.2.1.1). Catalysed by transketolase: CGLAR1_08250.
Step 2: D-Erythrose 4-phosphate + D-Fructose 6-phosphate <=> Sedoheptulose 7-phosphate + D-Glyceraldehyde 3-phosphate. Sedoheptulose 7-phosphate + D-Glyceraldehyde 3-phosphate <=> D-Erythrose 4-phosphate + D-Fructose 6-phosphate (R08575, EC 2.2.1.2). Catalysed by transaldolase: CGLAR1_08255.
Step 3: Sedoheptulose 7-phosphate + D-Glyceraldehyde 3-phosphate <=> D-Ribose 5-phosphate + D-Xylulose 5-phosphate (R01641, EC 2.2.1.1). Catalysed by transketolase: CGLAR1_08250.
Step 4: D-Xylulose 5-phosphate <=> D-Ribulose 5-phosphate. D-Ribulose 5-phosphate <=> D-Xylulose 5-phosphate (R01529, EC 5.1.3.1). Catalysed by ribulose-phosphate 3-epimerase: CGLAR1_08360.
Step 5: D-Ribulose 5-phosphate <=> D-Ribose 5-phosphate. D-Ribose 5-phosphate <=> D-Ribulose 5-phosphate (R01056, EC 5.3.1.6). Catalysed by ribose 5-phosphate isomerase B: CGLAR1_11460.

## Serine biosynthesis, glycerate-3P => serine (module M00020, complete in this genome)
Step 1: 3-Phospho-D-glycerate <=> 3-Phosphonooxypyruvate. 3-Phospho-D-glycerate + NAD+ <=> 3-Phosphonooxypyruvate + NADH + H+ (R01513, EC 1.1.1.95). Catalysed by D-3-phosphoglycerate dehydrogenase / 2-oxoglutarate reductase: CGLAR1_06765.
Step 2: 3-Phosphonooxypyruvate <=> O-Phospho-L-serine. O-Phospho-L-serine + 2-Oxoglutarate <=> 3-Phosphonooxypyruvate + L-Glutamate (R04173, EC 2.6.1.52). Catalysed by phosphoserine aminotransferase: CGLAR1_04555.
Step 3: O-Phospho-L-serine => L-Serine. O-Phospho-L-serine + H2O <=> L-Serine + Orthophosphate (R00582, EC 3.1.3.3). Catalysed by phosphoserine phosphatase: CGLAR1_11975.

## Citrate cycle, first carbon oxidation, oxaloacetate => 2-oxoglutarate (module M00010, complete in this genome)
Step 1: Oxaloacetate + Acetyl-CoA => Citrate. Citrate + CoA <=> Acetyl-CoA + H2O + Oxaloacetate (R00351, EC 2.3.3.1, 2.3.3.5). Catalysed by citrate synthase: CGLAR1_04560; 2-methylcitrate synthase: CGLAR1_03745, CGLAR1_03930.
Step 2: Citrate => Isocitrate. Citrate <=> cis-Aconitate + H2O (R01325, EC 4.2.1.3). Catalysed by aconitate hydratase: acnA (CGLAR1_08105). Then: Isocitrate <=> cis-Aconitate + H2O (R01900, EC 4.2.1.3). Catalysed by aconitate hydratase: acnA. Alternatively: Citrate <=> Isocitrate (R01324, EC 4.2.1.3). Catalysed by aconitate hydratase: acnA.
Step 3: Isocitrate => 2-Oxoglutarate. Isocitrate + NADP+ <=> Oxalosuccinate + NADPH + H+ (R01899, EC 1.1.1.42). Catalysed by isocitrate dehydrogenase: CGLAR1_03770. Then: Oxalosuccinate <=> 2-Oxoglutarate + CO2 (R00268, EC 1.1.1.42). Catalysed by isocitrate dehydrogenase: CGLAR1_03770. Alternatively: Isocitrate + NADP+ <=> 2-Oxoglutarate + CO2 + NADPH + H+ (R00267, EC 1.1.1.42). Catalysed by isocitrate dehydrogenase: CGLAR1_03770.

## Proline biosynthesis, glutamate => proline (module M00015, complete in this genome)
Step 1: L-Glutamate => L-Glutamyl 5-phosphate. ATP + L-Glutamate <=> ADP + L-Glutamyl 5-phosphate (R00239, EC 2.7.2.11). Catalysed by glutamate 5-kinase: CGLAR1_11135.
Step 2: L-Glutamyl 5-phosphate => L-Glutamate 5-semialdehyde. L-Glutamate 5-semialdehyde + Orthophosphate + NADP+ <=> L-Glutamyl 5-phosphate + NADPH + H+ (R03313, EC 1.2.1.41). Catalysed by glutamate-5-semialdehyde dehydrogenase: CGLAR1_11125.
Step 3: L-Glutamate 5-semialdehyde => (S)-1-Pyrroline-5-carboxylate. L-Glutamate 5-semialdehyde <=> (S)-1-Pyrroline-5-carboxylate + H2O (R03314). Non-enzymatic.
Step 4: (S)-1-Pyrroline-5-carboxylate => L-Proline. L-Proline + NADP+ <=> (S)-1-Pyrroline-5-carboxylate + NADPH + H+ (R01251, EC 1.5.1.2). Catalysed by pyrroline-5-carboxylate reductase: CGLAR1_02470.

## Arginine biosynthesis, ornithine => arginine (module M00844, complete in this genome)
Step 1: Carbamoyl phosphate + L-Ornithine => L-Citrulline. Carbamoyl phosphate + L-Ornithine <=> Orthophosphate + L-Citrulline (R01398, EC 2.1.3.3). Catalysed by ornithine carbamoyltransferase: CGLAR1_07380.
Step 2: L-Citrulline + L-Aspartate => N-(L-Arginino)succinate. ATP + L-Citrulline + L-Aspartate <=> AMP + Diphosphate + N-(L-Arginino)succinate (R01954, EC 6.3.4.5). Catalysed by argininosuccinate synthase: CGLAR1_07390.
Step 3: N-(L-Arginino)succinate => L-Arginine + Fumarate. N-(L-Arginino)succinate <=> Fumarate + L-Arginine (R01086, EC 4.3.2.1). Catalysed by argininosuccinate lyase: CGLAR1_07395.

## Cysteine biosynthesis, serine => cysteine (module M00021, complete in this genome)
Step 1: L-Serine => O-Acetyl-L-serine. L-Serine + Acetyl-CoA <=> O-Acetyl-L-serine + CoA (R00586, EC 2.3.1.30). Catalysed by serine O-acetyltransferase: CGLAR1_02190, CGLAR1_12165.
Step 2: O-Acetyl-L-serine + Hydrogen sulfide => L-Cysteine. O-Acetyl-L-serine + Hydrogen sulfide <=> L-Cysteine + Acetate (R00897, EC 2.5.1.47). Catalysed by cysteine synthase: CGLAR1_12160.

## Phenylalanine biosynthesis, chorismate => phenylpyruvate => phenylalanine (module M00024, partly present)
Step 1: Chorismate <=> Prephenate (R01715, EC 5.4.99.5). Catalysed by chorismate mutase: CGLAR1_04690.
Step 2: Prephenate => Phenylpyruvate. Prephenate <=> Phenylpyruvate + H2O + CO2 (R01373, EC 4.2.1.51). Catalysed by prephenate dehydratase: CGLAR1_13935.
Step 3: Phenylpyruvate => L-Phenylalanine. L-Phenylalanine + 2-Oxoglutarate <=> Phenylpyruvate + L-Glutamate (R00694, EC 2.6.1.9). Catalysed by histidinol-phosphate aminotransferase: CGLAR1_01395, CGLAR1_09825.

## Tyrosine biosynthesis, chorismate => HPP => tyrosine (module M00025, partly present)
Step 1: Chorismate => Prephenate. Reaction R01715 (CGLAR1_04690), as in step 1 of module M00024.
Step 2: Prephenate => 3-(4-Hydroxyphenyl)pyruvate. Prephenate + NAD+ <=> 3-(4-Hydroxyphenyl)pyruvate + CO2 + NADH + H+ (R01728, EC 1.3.1.12). Catalysed by prephenate dehydrogenase: CGLAR1_01425.
Step 3: 3-(4-Hydroxyphenyl)pyruvate => L-Tyrosine. L-Tyrosine + 2-Oxoglutarate <=> 3-(4-Hydroxyphenyl)pyruvate + L-Glutamate (R00734, EC 2.6.1.9). Catalysed by histidinol-phosphate aminotransferase: CGLAR1_01395, CGLAR1_09825.

## Isoleucine biosynthesis, pyruvate => 2-oxobutanoate (module M00535, partly present)
Step 1: Pyruvate => (R)-2-Methylmalate. Reaction R07399.
Step 2: (R)-2-Methylmalate => 2-Methylmaleate. (R)-2-Methylmalate <=> 2-Methylmaleate + H2O (R03896, EC 4.2.1.35). Catalysed by 3-isopropylmalate/(R)-2-methylmalate dehydratase large subunit: CGLAR1_06945; 3-isopropylmalate/(R)-2-methylmalate dehydratase small subunit: CGLAR1_06950.
Step 3: 2-Methylmaleate => D-erythro-3-Methylmalate. 2-Methylmaleate + H2O <=> D-erythro-3-Methylmalate (R03898, EC 4.2.1.35). Catalysed by 3-isopropylmalate/(R)-2-methylmalate dehydratase large subunit: CGLAR1_06945; 3-isopropylmalate/(R)-2-methylmalate dehydratase small subunit: CGLAR1_06950.
Step 4: D-erythro-3-Methylmalate => 2-Oxobutanoate. 2-Oxobutanoate + CO2 + NADH + H+ <=> D-erythro-3-Methylmalate + NAD+ (R00994, EC 1.1.1.85). Catalysed by 3-isopropylmalate dehydrogenase: CGLAR1_06775.

## Formaldehyde assimilation, ribulose monophosphate pathway (module M00345, partly present)
Step 1: D-Ribulose 5-phosphate + Formaldehyde <=> D-arabino-Hex-3-ulose 6-phosphate. Reaction R05338.
Step 2: D-arabino-Hex-3-ulose 6-phosphate <=> D-Fructose 6-phosphate. Reaction R05339.
Step 3: D-Fructose 6-phosphate <=> D-Fructose 1,6-bisphosphate. ATP + D-Fructose 6-phosphate <=> ADP + D-Fructose 1,6-bisphosphate (R00756, EC 2.7.1.11). Catalysed by ATP-dependent phosphofructokinase / diphosphate-dependent phosphofructokinase: CGLAR1_06615.
Step 4: D-Fructose 1,6-bisphosphate <=> D-Glyceraldehyde 3-phosphate. D-Fructose 1,6-bisphosphate <=> Glycerone phosphate + D-Glyceraldehyde 3-phosphate (R01068, EC 4.1.2.13). Catalysed by fructose-bisphosphate aldolase, class II: CGLAR1_13285.

## Further reactions
- L-2-Amino-6-oxoheptanedioate => meso-2,6-Diaminoheptanedioate. meso-2,6-Diaminoheptanedioate + NADP+ + H2O <=> L-2-Amino-6-oxoheptanedioate + Ammonia + NADPH + H+ (R02755, EC 1.4.1.16). Catalysed by diaminopimelate dehydrogenase: CGLAR1_12505.
- L-Threonine => 2-Oxobutanoate. L-Threonine <=> 2-Oxobutanoate + Ammonia (R00996, EC 4.3.1.19). Catalysed by threonine dehydratase: CGLAR1_09960.
- L-Methionine => S-Adenosyl-L-methionine. Orthophosphate + Diphosphate + S-Adenosyl-L-methionine <=> ATP + L-Methionine + H2O (R00177, EC 2.5.1.6). Catalysed by S-adenosylmethionine synthetase: CGLAR1_08385.
- S-Adenosyl-L-homocysteine => S-Ribosyl-L-homocysteine. S-Adenosyl-L-homocysteine + H2O <=> S-Ribosyl-L-homocysteine + Adenine (R00194, EC 3.2.2.9). Catalysed by adenosylhomocysteine nucleosidase: CGLAR1_13435.
- O-Phospho-L-homoserine => L-Threonine. O-Phospho-L-homoserine + H2O <=> L-Threonine + Orthophosphate (R01466, EC 4.2.3.1). Catalysed by threonine synthase: CGLAR1_10445.
- L-Arogenate => L-Phenylalanine. L-Arogenate <=> L-Phenylalanine + H2O + CO2 (R00691, EC 4.2.1.51). Catalysed by prephenate dehydratase: CGLAR1_13935.
- D-Ribose 5-phosphate => 5-Phospho-alpha-D-ribose 1-diphosphate. ATP + D-Ribose 5-phosphate <=> AMP + 5-Phospho-alpha-D-ribose 1-diphosphate (R01049, EC 2.7.6.1). Catalysed by ribose-phosphate pyrophosphokinase: CGLAR1_05125.
- Pyruvate => Oxaloacetate. ATP + Pyruvate + HCO3- <=> ADP + Orthophosphate + Oxaloacetate (R00344, EC 6.4.1.1). Catalysed by pyruvate carboxylase: CGLAR1_03895.
- 3-Methyl-2-oxobutanoic acid => alpha-Isopropylmalate. alpha-Isopropylmalate + CoA <=> Acetyl-CoA + 3-Methyl-2-oxobutanoic acid + H2O (R01213, EC 2.3.3.13). Catalysed by 2-isopropylmalate synthase: CGLAR1_01545.
- alpha-Isopropylmalate => (2R,3S)-3-Isopropylmalate. (2R,3S)-3-Isopropylmalate <=> alpha-Isopropylmalate (R10170, EC 4.2.1.33). Catalysed by 3-isopropylmalate/(R)-2-methylmalate dehydratase large subunit: CGLAR1_06945; 3-isopropylmalate/(R)-2-methylmalate dehydratase small subunit: CGLAR1_06950.
- (2R,3S)-3-Isopropylmalate => 4-Methyl-2-oxopentanoate. (2R,3S)-3-Isopropylmalate + NAD+ <=> 4-Methyl-2-oxopentanoate + CO2 + NADH + H+ (R10052, EC 1.1.1.85). Catalysed by 3-isopropylmalate dehydrogenase: CGLAR1_06775.
- L-Aspartate => L-Asparagine. ATP + L-Aspartate + L-Glutamine + H2O <=> AMP + Diphosphate + L-Asparagine + L-Glutamate (R00578, EC 6.3.5.4). Catalysed by asparagine synthase (glutamine-hydrolysing): CGLAR1_10290.
- L-Glutamate => L-Glutamine. ATP + L-Glutamate + Ammonia <=> ADP + Orthophosphate + L-Glutamine (R00253, EC 6.3.1.2). Catalysed by glutamine synthetase: CGLAR1_10380, CGLAR1_10480.
- L-Glutamine => L-Glutamate. 2 L-Glutamate + NADP+ <=> L-Glutamine + 2-Oxoglutarate + NADPH + H+ (R00114, EC 1.4.1.13). Catalysed by glutamate synthase (NADPH) small chain: gltD (CGLAR1_01220).
- Glycine <=> L-Serine. 5,10-Methylenetetrahydrofolate + Glycine + H2O <=> Tetrahydrofolate + L-Serine (R00945, EC 2.1.2.1). Catalysed by glycine hydroxymethyltransferase: CGLAR1_05355.
- L-Serine => Pyruvate. L-Serine <=> Pyruvate + Ammonia (R00220, EC 4.3.1.17, 4.3.1.19). Catalysed by L-serine dehydratase: CGLAR1_08590; threonine dehydratase: CGLAR1_09960.
- 2-Oxoglutarate <=> L-Glutamate. L-Alanine + 2-Oxoglutarate <=> Pyruvate + L-Glutamate (R00258, EC 2.6.1.2). Catalysed by alanine-synthesizing transaminase: CGLAR1_13675.
- (S)-1-Pyrroline-5-carboxylate => L-Proline. L-Proline + NAD+ <=> (S)-1-Pyrroline-5-carboxylate + NADH + H+ (R01248, EC 1.5.1.2). Catalysed by pyrroline-5-carboxylate reductase: CGLAR1_02470.
- O-Phospho-L-serine => L-Cysteine. O-Phospho-L-serine + Hydrogen sulfide <=> L-Cysteine + Orthophosphate (R07274, EC 2.5.1.47). Catalysed by cysteine synthase: CGLAR1_12160.
- L-Histidinol => L-Histidine. L-Histidinol + 2 NAD+ + H2O <=> L-Histidine + 2 NADH + 2 H+ (R01158, EC 1.1.1.23). Catalysed by histidinol dehydrogenase: CGLAR1_09830.
- L-Leucine <=> 4-Methyl-2-oxopentanoate. L-Leucine + 2-Oxoglutarate <=> 4-Methyl-2-oxopentanoate + L-Glutamate (R01090, EC 2.6.1.42). Catalysed by branched-chain amino acid aminotransferase: CGLAR1_10325.

## Modules complete in this genome
- Lysine biosynthesis, DAP dehydrogenase pathway, aspartate => lysine (M00526)
- Valine/isoleucine biosynthesis, pyruvate => valine / 2-oxobutanoate => isoleucine (M00019)
- Serine biosynthesis, glycerate-3P => serine (M00020)
- Cysteine biosynthesis, serine => cysteine (M00021)
- Shikimate pathway, phosphoenolpyruvate + erythrose-4P => chorismate (M00022)
- Tryptophan biosynthesis, chorismate => tryptophan (M00023)
- Histidine biosynthesis, PRPP => histidine (M00026)
- Ornithine biosynthesis, glutamate => ornithine (M00028)
- Citrate cycle, first carbon oxidation, oxaloacetate => 2-oxoglutarate (M00010)
- Glycolysis, core module involving three-carbon compounds (M00002)
- PRPP biosynthesis, ribose-5P => PRPP (M00005)
- Pentose phosphate pathway, non-oxidative phase, fructose-6P => ribose-5P (M00007)
- Proline biosynthesis, glutamate => proline (M00015)
- Lysine biosynthesis, succinyl-DAP pathway, aspartate => lysine (M00016)
- Methionine biosynthesis, aspartate => homoserine => methionine (M00017)
- Threonine biosynthesis, aspartate => homoserine => threonine (M00018)
- Isoleucine biosynthesis, threonine => 2-oxobutanoate => isoleucine (M00570)
- Leucine biosynthesis, 2-oxoisovalerate => 2-oxoisocaproate (M00432)
- Arginine biosynthesis, ornithine => arginine (M00844)
